Pyrimidine synthesis in Homo sapiens
Subsystem of reconC (resendislab/Modeling_Heterogeneity_Cancer_Metabolism_MICOM), a genome-scale metabolic model of Homo sapiens. It holds 9 reactions and 4 genes.

1. carbamoyl-phosphate synthase (glutamine-hydrolysing) (CBPS), EC 6.3.5.5
   water + 2 ATP(4-) + hydrogencarbonate + L-glutamine -> 2 ADP(3-) + 2 proton + hydrogenphosphate + L-glutamate(1-) + carbamoyl phosphate(2-)  (cytoplasm)
   Genes: CAD [HGNC:1424]

2. aspartate carbamoyltransferase (reversible) (ASPCTr), EC 2.1.3.2
   L-aspartate(1-) + carbamoyl phosphate(2-) <-> proton + hydrogenphosphate + N-carbamoyl-L-aspartate(2-)  (cytoplasm)
   Genes: CAD [HGNC:1424]
   Evidence: PMID 2565865, 8619816

3. dihydroorotase (DHORTS), EC 3.5.2.3
   water + (S)-dihydroorotate <-> proton + N-carbamoyl-L-aspartate(2-)  (cytoplasm)
   Genes: CAD [HGNC:1424]
   Evidence: PMID 2565865, 8619816

4. orotidine-5-phosphate decarboxylase (OMPDC), EC 4.1.1.23
   proton + orotidine 5'-phosphate(3-) -> carbon dioxide + UMP(2-)  (cytoplasm)
   Genes: UMPS [HGNC:12563]
   Evidence: PMID 3279416, 6574608, 6893554, 9042911

5. orotate phosphoribosyltransferase (ORPT), EC 2.4.2.10
   diphosphate(3-) + orotidine 5'-phosphate(3-) <-> 5-O-phosphonato-alpha-D-ribofuranosyl diphosphate(5-) + orotate  (cytoplasm)
   Genes: UMPS [HGNC:12563]
   Evidence: PMID 3279416, 6574608, 6893554, 9042911

6. RE0452 (RE0452M), EC 2.7.4.9
   dATP(4-) + dTMP(2-) <-> dADP(3-) + dTDP(3-)  (mitochondrion)
   Evidence: PMID 8024690

7. RE0453 (RE0453C), EC 2.7.4.6
   dATP(4-) + dTDP(3-) <-> dADP(3-) + dTTP(4-)  (cytoplasm)
   Evidence: PMID 3026468

8. dTMP kinase in mitochondria (DTMPKm), EC 2.7.4.12, 2.7.4.13, 2.7.4.9
   ATP(4-) + dTMP(2-) -> ADP(3-) + dTDP(3-)  (mitochondrion)
   Genes: DTYMK [HGNC:3061]
   Evidence: PMID 17403938

9. dihydoorotic acid dehydrogenase (quinone10) (DHORD9), EC 1.3.3.1
   coenzyme Q10 [mitochondrion] + (S)-dihydroorotate [cytoplasm] -> ubiquinol-10 [mitochondrion] + orotate [cytoplasm]
   Genes: DHODH [HGNC:2867]
   Evidence: PMID 10727948, 9693067
   Note: _06-15-05 - EC 1.3.3.1 IT based on Bader et al, 1998, Prot. Expr. Purif,., 13,414-422 (I guess it is ubiquinone but i am not sure ) (needs FMN as cofactor) v(enzyme is located in inner-membrane of mitochondria, reaction take place in cytosol (Fig. 8 Rawls et al PMID: 10727948 )

Genes: CAD, UMPS, DTYMK, DHODH